octane oxidation in an organism or community that the file does not name
Subsystem of GCA_003086375-draft (mjrimon/Sulfolobus-panGEM), a genome-scale metabolic model of an organism or community that the file does not name. It holds 33 reactions and 1 gene.

- ATP + CoA + Butyrate => H+ + AMP + PPi + Butyryl-CoA in the cytosol. Butanoate:CoA ligase (AMP-forming) (EC 6.2.1.2, 6.2.1.3), encoded by PVU70604.1. KEGG R01176; MetaNetX MNXR106852.
- ATP + CoA + Palmitate => H+ + AMP + PPi + Palmitoyl-CoA in the cytosol. Palmitate:CoA ligase (AMP-forming) (EC 6.2.1.2, 6.2.1.3), encoded by PVU70604.1. KEGG R01280; MetaNetX MNXR99153.
- ATP + CoA + fa1 => AMP + PPi + fa1coa in the cytosol. FACOAL140(ISO) (EC 6.2.1.2, 6.2.1.3), encoded by PVU70604.1.
- ATP + CoA + fa4 => AMP + PPi + fa4coa in the cytosol. FACOAL150(anteiso) (EC 6.2.1.2, 6.2.1.3), encoded by PVU70604.1.
- ATP + CoA + fa3 => AMP + PPi + fa3coa in the cytosol. FACOAL150(ISO) (EC 6.2.1.2, 6.2.1.3), encoded by PVU70604.1.
- ATP + CoA + fa6 => AMP + PPi + fa6coa in the cytosol. FACOAL160(ISO) (EC 6.2.1.2, 6.2.1.3), encoded by PVU70604.1.
- ATP + CoA + fa12 => AMP + PPi + fa12coa in the cytosol. FACOAL170(anteiso) (EC 6.2.1.2, 6.2.1.3), encoded by PVU70604.1.
- ATP + CoA + fa11 => AMP + PPi + fa11coa in the cytosol. FACOAL170(ISO) (EC 6.2.1.2, 6.2.1.3), encoded by PVU70604.1.
- ATP + CoA + Myristic acid => H+ + AMP + PPi + Myristoyl-CoA in the cytosol. acyl-coenzyme A ligase (EC 6.2.1.2, 6.2.1.3), encoded by PVU70604.1.
- ATP [cytosol] + CoA [cytosol] + H+ [extracellular space] + Decanoate [extracellular space] => 2 H+ [cytosol] + AMP [cytosol] + PPi [cytosol] + Decanoyl-CoA [cytosol]. fatty-acid-CoA ligase (decanoate transport via vectoral Co-A coupling) (EC 6.2.1.2, 6.2.1.3), encoded by PVU70604.1.
- ATP [cytosol] + CoA [cytosol] + H+ [extracellular space] + ddca [extracellular space] => 2 H+ [cytosol] + AMP [cytosol] + PPi [cytosol] + Lauroyl-CoA [cytosol]. fatty-acid-CoA ligase (dodecanoate transport via vectoral Co-A coupling) (EC 6.2.1.2, 6.2.1.3), encoded by PVU70604.1.
- ATP [cytosol] + CoA [cytosol] + H+ [extracellular space] + Myristic acid [extracellular space] => 2 H+ [cytosol] + AMP [cytosol] + PPi [cytosol] + Myristoyl-CoA [cytosol]. fatty-acid-CoA ligase (tetradecanoate transport via vectoral Co-A coupling) (EC 6.2.1.2, 6.2.1.3), encoded by PVU70604.1.
- ATP [cytosol] + CoA [cytosol] + H+ [extracellular space] + tetradecenoate [extracellular space] => H+ [cytosol] + AMP [cytosol] + PPi [cytosol] + Tetradecenoyl-CoA [cytosol]. fatty-acid-CoA ligase (tetradecenoate transport via vectoral Co-A coupling) (EC 6.2.1.2, 6.2.1.3), encoded by PVU70604.1.
- ATP [cytosol] + CoA [cytosol] + H+ [extracellular space] + Palmitate [extracellular space] => 2 H+ [cytosol] + AMP [cytosol] + PPi [cytosol] + Palmitoyl-CoA [cytosol]. fatty-acid-CoA ligase (hexadecanoate transport via vectoral Co-A coupling) (EC 6.2.1.2, 6.2.1.3), encoded by PVU70604.1.
- ATP [cytosol] + CoA [cytosol] + H+ [extracellular space] + hexadecenoate [extracellular space] => H+ [cytosol] + AMP [cytosol] + PPi [cytosol] + Hexadecenoyl-CoA [cytosol]. fatty-acid-CoA ligase (hexadecenoate transport via vectoral Co-A coupling) (EC 6.2.1.2, 6.2.1.3), encoded by PVU70604.1.
- ATP [cytosol] + CoA [cytosol] + H+ [extracellular space] + ocdca [extracellular space] => 2 H+ [cytosol] + AMP [cytosol] + PPi [cytosol] + strcoa [cytosol]. fatty-acid-CoA ligase (octadecanoate transport via vectoral Co-A coupling) (EC 6.2.1.2, 6.2.1.3), encoded by PVU70604.1.
- ATP [cytosol] + CoA [cytosol] + H+ [extracellular space] + octadecenoate [extracellular space] => H+ [cytosol] + AMP [cytosol] + PPi [cytosol] + Octadecenoyl-CoA [cytosol]. fatty-acid-CoA ligase (octadecenoate transport via vectoral Co-A coupling) (EC 6.2.1.2, 6.2.1.3), encoded by PVU70604.1.
- ATP [cytosol] + CoA [cytosol] + H+ [extracellular space] + Hexanoate [extracellular space] => 2 H+ [cytosol] + AMP [cytosol] + PPi [cytosol] + Hexanoyl-CoA [cytosol]. fatty-acid-CoA ligase (hexanoate transport via vectoral Co-A coupling) (EC 6.2.1.2, 6.2.1.3), encoded by PVU70604.1.
- ATP [cytosol] + CoA [cytosol] + H+ [extracellular space] + octanoate [extracellular space] => 2 H+ [cytosol] + AMP [cytosol] + PPi [cytosol] + Octanoyl-CoA [cytosol]. fatty-acid-CoA ligase (octanoate transport via vectoral Co-A coupling) (EC 6.2.1.2, 6.2.1.3), encoded by PVU70604.1.
- ATP + CoA + octanoate => H+ + AMP + PPi + Octanoyl-CoA in the cytosol. octanoyl-CoA ligase (EC 6.2.1.2, 6.2.1.3), encoded by PVU70604.1. MetaNetX MNXR99205.
- ATP + CoA + octadecynoate => AMP + PPi + Octadecynoyl-CoA in the cytosol. fatty-acid--CoA ligase (octadecynoate) (EC 6.2.1.2, 6.2.1.3), encoded by PVU70604.1.
- ATP + CoA + ocdca => H+ + AMP + PPi + strcoa in the cytosol. acyl-coenzyme A ligase (EC 6.2.1.2, 6.2.1.3), encoded by PVU70604.1. MetaNetX MNXR99164.
- ATP + CoA + ddca => H+ + AMP + PPi + Lauroyl-CoA in the cytosol. acyl-coenzyme A ligase (EC 6.2.1.2, 6.2.1.3), encoded by PVU70604.1. MetaNetX MNXR120051.
- ATP + CoA + Decanoate => H+ + AMP + PPi + Decanoyl-CoA in the cytosol. fatty-acid--CoA ligase (decanoate), peroxisomal (EC 6.2.1.2, 6.2.1.3), encoded by PVU70604.1. MetaNetX MNXR118203.
- ATP + CoA + Fatty acid (Iso-C16:1) <=> H+ + AMP + PPi + Iso-C16:1 CoA in the cytosol. fatty-acid--CoA ligase (Iso-C16:1) (EC 6.2.1.2, 6.2.1.3), encoded by PVU70604.1.
- ATP + CoA + Fatty acid (Anteiso-C17:1) <=> H+ + AMP + PPi + Anteiso-C17:1 CoA in the cytosol. fatty-acid--CoA ligase (anteiso-C17:1) (EC 6.2.1.2, 6.2.1.3), encoded by PVU70604.1.
- ATP + CoA + Fatty acid (Iso-C17:1) <=> H+ + AMP + PPi + Iso-C17:1 CoA in the cytosol. fatty-acid--CoA ligase (Iso-C17:1) (EC 6.2.1.2, 6.2.1.3), encoded by PVU70604.1.
- ATP + CoA + fa1 => AMP + PPi + Iso-C14:0 CoA in the cytosol. fatty-acid--CoA ligase (Iso-C14:0) (EC 6.2.1.2, 6.2.1.3), encoded by PVU70604.1.
- ATP + CoA + fa4 => AMP + PPi + Anteiso-C15:0 CoA in the cytosol. fatty-acid--CoA ligase (anteiso-C15:0) (EC 6.2.1.2, 6.2.1.3), encoded by PVU70604.1.
- ATP + CoA + fa3 => AMP + PPi + Iso-C15:0 CoA in the cytosol. fatty-acid--CoA ligase (Iso-C15:0) (EC 6.2.1.2, 6.2.1.3), encoded by PVU70604.1.
- ATP + CoA + fa6 => AMP + PPi + Iso-C16:0 CoA in the cytosol. fatty-acid--CoA ligase (Iso-C16:0) (EC 6.2.1.2, 6.2.1.3), encoded by PVU70604.1.
- ATP + CoA + fa11 => AMP + PPi + Iso-C17:0 CoA in the cytosol. fatty-acid--CoA ligase (Iso-C17:0) (EC 6.2.1.2, 6.2.1.3), encoded by PVU70604.1.
- ATP + CoA + Oleate => H+ + AMP + PPi + cis-octadec-9-enoyl-coa in the cytosol. acyl coa transferase (c18:1(c9)) (EC 6.2.1.2, 6.2.1.3), encoded by PVU70604.1. MetaNetX MNXR122919.